One subsystem of filtered-Reactions.tbl (DriesClose/Validation-PaRMMoSaHN), a genome-scale metabolic model of an organism or community that the file does not name: 3 reactions and 1 gene.

- ATP + L-Glutamate + NH3 → Phosphate + H+ + ADP + L-Glutamine in the cytosol. L-Glutamate:ammonia ligase (ADP-forming) (EC 6.3.1.2), encoded by KDHFCO_12920.
- ATP + NH3 + Undecaprenyl-diphospho-N-acetylmuramoyl-(N-acetylglucosamine)-L-alanyl-D-glutamyl-L-lysyl-D-alanyl-D-alanine → Phosphate + H+ + ADP + Undecaprenyl-diphospho-N-acetylmuramoyl-(N-acetylglucosamine)-L-alanyl-D-glutaminyl-L-lysyl-D-alanyl-D-alanine in the cytosol. glutamine synthetase, putative (EC 6.3.1.2), encoded by KDHFCO_12920.
- ATP + NH3 + Undecaprenyl-diphospho-N-acetylmuramoyl--N-acetylglucosamine-L-ala-D-glu-meso-2-6-diaminopimeloyl-D-ala-D-ala → Phosphate + H+ + ADP + Undecaprenyl-diphospho-N-acetylmuramoyl-(N-acetylglucosamine)-L-alanyl-D-glutaminyl-meso-2,6-diaminopimeloyl-D-alanyl-D-alanine in the cytosol. glutamine synthetase, putative (EC 6.3.1.2), encoded by KDHFCO_12920.

Subsystem: L-aspartate degradation II (aerobic)